# Metabolic pathways - Azospira inquinata (part 6 of 6)
KEGG pathway aiq01100
Organism: Azospira inquinata (Prokaryotes > Bacteria > Betaproteobacteria > Azospira)
Derived from the reference map by orthology, which does not show that the pathway is active here.
Only part of this genome's gene assignments is listed here.

Further reactions:
- Undecaprenyl-diphospho-N-acetylmuramoyl-L-alanyl-D-glutamyl-meso-2,6-diaminopimeloyl-D-alanyl-D-alanine <=> Undecaprenyl-diphospho-N-acetylmuramoyl-(N-acetylglucosamine)-L-alanyl-D-glutamyl-meso-2,6-diaminopimeloyl-D-alanyl-D-alanine. Undecaprenyl-diphospho-N-acetylmuramoyl-L-alanyl-D-glutamyl-meso-2,6-diaminopimeloyl-D-alanyl-D-alanine + UDP-N-acetyl-alpha-D-glucosamine <=> Undecaprenyl-diphospho-N-acetylmuramoyl-(N-acetylglucosamine)-L-alanyl-D-glutamyl-meso-2,6-diaminopimeloyl-D-alanyl-D-alanine + UDP (R05032, EC 2.4.1.227). Catalysed by UDP-N-acetylglucosamine--N-acetylmuramyl-(pentapeptide) pyrophosphoryl-undecaprenol N-acetylglucosamine transferase: murG (Azoinq_04225).
- O-Succinyl-L-homoserine <=> L-Homocysteine. O-Succinyl-L-homoserine + Hydrogen sulfide <=> L-Homocysteine + Succinate (R01288, EC 2.5.1.-). Catalysed by O-succinylhomoserine sulfhydrylase: Azoinq_11910.
- Nicotinate D-ribonucleotide <=> Nicotinate D-ribonucleoside. Nicotinate D-ribonucleotide + H2O <=> Nicotinate D-ribonucleoside + Orthophosphate (R03346, EC 3.1.3.5). Catalysed by 5'-nucleotidase: Azoinq_10885; 5'/3'-nucleotidase: surE.
- NAD+ <=> NADP+. ATP + NAD+ <=> ADP + NADP+ (R00104, EC 2.7.1.23). Catalysed by NAD+ kinase: Azoinq_12045.
- NAD+ <=> Nicotinamide. NAD+ + Histone N6-acetyl-L-lysine + H2O <=> Nicotinamide + Histone-L-lysine + O-Acetyl-ADP-ribose + H+ (R10633, EC 2.3.1.286). Catalysed by NAD-dependent protein deacetylase/lipoamidase: Azoinq_13135.
- NAD+ <=> Nicotinamide. NAD+ + Protein N6-acetyl-L-lysine + H2O <=> Nicotinamide + Protein lysine + O-Acetyl-ADP-ribose + H+ (R10634, EC 2.3.1.286). Catalysed by NAD-dependent protein deacetylase/lipoamidase: Azoinq_13135.
- dGDP <=> dGTP. dGTP + Pyruvate <=> dGDP + Phosphoenolpyruvate (R01858, EC 2.7.1.40). Catalysed by pyruvate kinase: pyk.
- dGDP <=> dGMP. ATP + dGMP <=> ADP + dGDP (R02090, EC 2.7.4.8). Catalysed by guanylate kinase: gmk.
- dCDP <=> dCMP. dCDP + H2O <=> dCMP + Orthophosphate (R01667, EC 3.6.1.12). Catalysed by dCTP diphosphatase: Azoinq_03395.
- L-Alanine <=> D-Alanine (R00401, EC 5.1.1.1). Catalysed by alanine racemase: alr (Azoinq_14565).
- D-Arginine <=> 5-Guanidino-2-oxopentanoate. D-Arginine + 2-Oxo acid <=> 5-Guanidino-2-oxopentanoate + D-Amino acid (R02924, EC 2.6.1.21). Catalysed by D-alanine transaminase: Azoinq_06350.
- Indole <=> L-Tryptophan. L-Serine + Indole <=> L-Tryptophan + H2O (R00674, EC 4.2.1.20). Catalysed by tryptophan synthase alpha chain: Azoinq_11880; tryptophan synthase beta chain: trpB; tryptophan synthase beta chain: Azoinq_09175.
- O-Phospho-L-serine <=> L-Cysteine. O-Phospho-L-serine + Hydrogen sulfide <=> L-Cysteine + Orthophosphate (R07274, EC 2.5.1.47). Catalysed by cysteine synthase: cysK.
- Thymine <=> Thymidine. Thymidine + Orthophosphate <=> Thymine + 2-Deoxy-D-ribose 1-phosphate (R01570, EC 2.4.2.2). Catalysed by purine/pyrimidine-nucleoside phosphorylase: Azoinq_11590.
- dTTP <=> dTMP. dTTP + H2O <=> dTMP + Diphosphate (R11323, EC 3.6.1.-). Catalysed by nucleoside triphosphate pyrophosphatase: maf.
- Thymidine <=> dTMP. dTMP + H2O <=> Thymidine + Orthophosphate (R01569, EC 3.1.3.5). Catalysed by 5'-nucleotidase: Azoinq_10885; 5'/3'-nucleotidase: surE.
- 7,8-Diaminononanoate <=> 8-Amino-7-(carboxyamino)nonanoate. 7,8-Diaminononanoate + CO2 <=> 8-Amino-7-(carboxyamino)nonanoate (R12933, EC 6.3.3.3). Catalysed by dethiobiotin synthetase: bioD.
- 3-Hydroxypimeloyl-CoA <=> 3-Oxopimeloyl-CoA. 3-Hydroxypimeloyl-CoA + NAD+ <=> 3-Oxopimeloyl-CoA + NADH + H+ (R05305, EC 1.1.1.35). Catalysed by 3-hydroxyacyl-CoA dehydrogenase / enoyl-CoA hydratase / 3-hydroxybutyryl-CoA epimerase: Azoinq_05140; 3-hydroxyacyl-CoA dehydrogenase: Azoinq_05125.
- 3-Oxopimeloyl-CoA <=> Glutaryl-CoA. 3-Oxopimeloyl-CoA + CoA <=> Glutaryl-CoA + Acetyl-CoA (R05586, EC 2.3.1.16). Catalysed by acetyl-CoA acyltransferase: Azoinq_05120.
- Biotin <=> Biotinyl-5'-AMP. ATP + Biotin <=> Diphosphate + Biotinyl-5'-AMP (R01074, EC 6.3.4.15). Catalysed by BirA family transcriptional regulator, biotin operon repressor / biotin---[acetyl-CoA-carboxylase] ligase: Azoinq_09165.
- Biotinyl-5'-AMP <=> Holo-[carboxylase]. Biotinyl-5'-AMP + Apo-[carboxylase] <=> AMP + Holo-[carboxylase] (R05145, EC 6.3.4.15). Catalysed by BirA family transcriptional regulator, biotin operon repressor / biotin---[acetyl-CoA-carboxylase] ligase: Azoinq_09165.
- (S)-Ureidoglycolate <=> Urea. (S)-Ureidoglycolate <=> Glyoxylate + Urea (R00776, EC 4.3.2.3). Catalysed by ureidoglycolate lyase: Azoinq_13105.
- Urea <=> HCO3-. Urea + 2 H2O <=> HCO3- + 2 Ammonia (R13420, EC 3.5.1.5). Catalysed by urease subunit alpha: ureC (Azoinq_08315), ureC (Azoinq_12995); urease subunit beta: ureB (Azoinq_08320), Azoinq_13000; urease subunit gamma: ureA (Azoinq_08325), ureA (Azoinq_13005).
- HCO3- <=> CO2. HCO3- + H+ <=> CO2 + H2O (R10092, EC 4.2.1.1). Catalysed by carbonic anhydrase: Azoinq_02030, can (Azoinq_06815).
- S-Adenosyl-L-homocysteine <=> S-Inosyl-L-homocysteine. S-Adenosyl-L-homocysteine + H2O <=> S-Inosyl-L-homocysteine + Ammonia (R00193, EC 3.5.4.28). Catalysed by 5-methylthioadenosine/S-adenosylhomocysteine deaminase: Azoinq_02260, Azoinq_13235.
- 7,8-Dihydrobiopterin <=> Biopterin. 7,8-Dihydrobiopterin + NADP+ <=> Biopterin + NADPH + H+ (R12644, EC 1.5.1.33). Catalysed by pteridine reductase: Azoinq_07485.
- Tetrahydrobiopterin <=> Biopterin. Tetrahydrobiopterin + 2 NADP+ <=> Biopterin + 2 NADPH + 2 H+ (R01812, EC 1.5.1.33). Catalysed by pteridine reductase: Azoinq_07485.
- Tetrahydrobiopterin <=> 7,8-Dihydrobiopterin. Tetrahydrobiopterin + NADP+ <=> 7,8-Dihydrobiopterin + NADPH + H+ (R11765, EC 1.5.1.3, 1.5.1.33). Catalysed by dihydrofolate reductase: Azoinq_04895; pteridine reductase: Azoinq_07485.
- O-Acetyl-L-serine <=> S-Sulfo-L-cysteine. O-Acetyl-L-serine + Thiosulfate <=> S-Sulfo-L-cysteine + Acetate (R03132, EC 2.5.1.144). Catalysed by S-sulfo-L-cysteine synthase (O-acetyl-L-serine-dependent): cysM (Azoinq_13305).
- Reduced FMN <=> FMN. Reduced FMN + NADP+ <=> FMN + NADPH + H+ (R05706, EC 1.5.1.39). Catalysed by FMN reductase [NAD(P)H]: Azoinq_08675.
- Reduced FMN <=> Dimethylbenzimidazole. Reduced FMN + Oxygen <=> Dimethylbenzimidazole + D-Erythrose 4-phosphate + H2O (R09083, EC 1.13.11.79). Catalysed by 5,6-dimethylbenzimidazole synthase: bluB (Azoinq_03840).
- Reduced FMN <=> Prenylated FMNH2. Dimethylallyl phosphate + Reduced FMN <=> Prenylated FMNH2 + Orthophosphate (R11225, EC 2.5.1.129). Catalysed by flavin prenyltransferase: Azoinq_07765.
- Methylamine <=> N-Methyl-L-glutamate. Methylamine + L-Glutamate <=> Ammonia + N-Methyl-L-glutamate (R01586, EC 2.1.1.21). Catalysed by methylamine---glutamate N-methyltransferase subunit A: Azoinq_06650; methylamine---glutamate N-methyltransferase subunit B: Azoinq_06645; methylamine---glutamate N-methyltransferase subunit C: Azoinq_06640.
- Molybdoenzyme molybdenum cofactor <=> Guanylyl molybdenum cofactor. Molybdoenzyme molybdenum cofactor + GTP <=> Guanylyl molybdenum cofactor + Diphosphate (R11581, EC 2.7.7.77). Catalysed by molybdenum cofactor guanylyltransferase: mobA (Azoinq_12765).
- Propanoate <=> Propanoyl-CoA. ATP + Propanoate + CoA <=> AMP + Diphosphate + Propanoyl-CoA (R00925, EC 6.2.1.1, 6.2.1.17). Catalysed by acetyl-CoA synthetase: acs; propionyl-CoA synthetase: Azoinq_12375.
- Propanoate <=> Propanoyl-CoA. Acetyl-CoA + Propanoate <=> Acetate + Propanoyl-CoA (R00928, EC 2.8.3.1). Catalysed by propionate CoA-transferase: Azoinq_09820.
- Propanoate <=> Propanoyl phosphate. ATP + Propanoate <=> ADP + Propanoyl phosphate (R01353, EC 2.7.2.1). Catalysed by acetate kinase: Azoinq_01590.
- D-Tagatose 6-phosphate <=> D-Tagatose 1,6-bisphosphate. D-Tagatose 6-phosphate + ATP <=> D-Tagatose 1,6-bisphosphate + ADP (R03236, EC 2.7.1.11). Catalysed by ATP-dependent phosphofructokinase / diphosphate-dependent phosphofructokinase: Azoinq_11530.
- myo-Inositol 4-phosphate <=> myo-Inositol. myo-Inositol 4-phosphate + H2O <=> myo-Inositol + Orthophosphate (R01186, EC 3.1.3.25). Catalysed by myo-inositol-1(or 4)-monophosphatase: Azoinq_00010, Azoinq_03725.
- 3,4-Dihydroxymandelaldehyde <=> 3,4-Dihydroxyphenylethyleneglycol. 3,4-Dihydroxyphenylethyleneglycol + NAD+ <=> 3,4-Dihydroxymandelaldehyde + NADH + H+ (R04880, EC 1.1.1.1). Catalysed by alcohol dehydrogenase, propanol-preferring: Azoinq_01180; alcohol dehydrogenase: yiaY (Azoinq_10320).
- sn-Glycerol 3-phosphate <=> Glycerone phosphate. sn-Glycerol 3-phosphate + NAD+ <=> Glycerone phosphate + NADH + H+ (R00842, EC 1.1.1.94). Catalysed by glycerol-3-phosphate dehydrogenase (NAD(P)+): Azoinq_04795.
- sn-Glycerol 3-phosphate <=> Glycerone phosphate. sn-Glycerol 3-phosphate + NADP+ <=> Glycerone phosphate + NADPH + H+ (R00844, EC 1.1.1.94). Catalysed by glycerol-3-phosphate dehydrogenase (NAD(P)+): Azoinq_04795.
- sn-Glycerol 3-phosphate <=> 1-Acyl-sn-glycerol 3-phosphate. Acyl phosphate + sn-Glycerol 3-phosphate <=> 1-Acyl-sn-glycerol 3-phosphate + Orthophosphate (R12241, EC 2.3.1.275). Catalysed by acyl phosphate:glycerol-3-phosphate acyltransferase: plsY (Azoinq_09420).
- 1,2-Diacyl-sn-glycerol <=> Phosphatidate. ATP + 1,2-Diacyl-sn-glycerol <=> ADP + Phosphatidate (R02240, EC 2.7.1.107). Catalysed by diacylglycerol kinase (ATP): Azoinq_08905.
- 1,2-Diacyl-sn-glycerol <=> 1,2-Diacyl-3-alpha-D-glucosyl-sn-glycerol. UDP-glucose + 1,2-Diacyl-sn-glycerol <=> UDP + 1,2-Diacyl-3-alpha-D-glucosyl-sn-glycerol (R10850, EC 2.4.1.337). Catalysed by 1,2-diacylglycerol 3-alpha-glucosyltransferase: Azoinq_02415.
- Ethanolamine <=> Acetaldehyde. Ethanolamine <=> Acetaldehyde + Ammonia (R00749, EC 4.3.1.7). Catalysed by ethanolamine ammonia-lyase large subunit: Azoinq_08280; ethanolamine ammonia-lyase small subunit: eutC (Azoinq_08285).
- CDP-diacylglycerol <=> Phosphatidylglycerophosphate. CDP-diacylglycerol + sn-Glycerol 3-phosphate <=> CMP + Phosphatidylglycerophosphate (R01801, EC 2.7.8.5). Catalysed by CDP-diacylglycerol---glycerol-3-phosphate 3-phosphatidyltransferase: pgsA (Azoinq_14295).
- Phosphatidylglycerophosphate <=> Phosphatidylglycerol. Phosphatidylglycerophosphate + H2O <=> Phosphatidylglycerol + Orthophosphate (R02029, EC 3.1.3.27). Catalysed by phosphatidylglycerophosphatase A: Azoinq_07555.
- Cardiolipin <=> Phosphatidylglycerol. 2 Phosphatidylglycerol <=> Cardiolipin + Glycerol (R07390, EC 2.7.8.-). Catalysed by cardiolipin synthase A/B: clsB (Azoinq_09120).
- D-Glucose 6-phosphate <=> D-Fructose 6-phosphate (R00771, EC 5.3.1.9). Catalysed by glucose-6-phosphate isomerase: pgi.
- D-Ornithine <=> 5-Amino-2-oxopentanoic acid. D-Ornithine + 2-Oxo acid <=> 5-Amino-2-oxopentanoic acid + D-Amino acid (R02459, EC 2.6.1.21). Catalysed by D-alanine transaminase: Azoinq_06350.
- Glutathione <=> Cys-Gly. Glutathione + H2O <=> Cys-Gly + L-Glutamate (R00494, EC 3.4.19.13). Catalysed by gamma-glutamyltranspeptidase / glutathione hydrolase: ggt (Azoinq_08795).
- Cys-Gly <=> Glycine + L-Cysteine. Cys-Gly + H2O <=> L-Cysteine + Glycine (R00899, EC 3.4.11.1, 3.4.11.2). Catalysed by leucyl aminopeptidase: Azoinq_03225; aminopeptidase N: pepN (Azoinq_11810).
- Glutathione <=> (5-L-Glutamyl)-L-amino acid. Glutathione + L-Amino acid <=> Cys-Gly + (5-L-Glutamyl)-L-amino acid (R01262, EC 2.3.2.2). Catalysed by gamma-glutamyltranspeptidase / glutathione hydrolase: ggt.
- Glutathione <=> R-S-Glutathione. RX + Glutathione <=> Halide + R-S-Glutathione (R03522, EC 2.5.1.18). Catalysed by glutathione S-transferase: Azoinq_02670, Azoinq_05610, Azoinq_07360.
- R-S-Glutathione <=> R-S-Cysteinylglycine. R-S-Glutathione + H2O <=> R-S-Cysteinylglycine + L-Glutamate (R03916, EC 2.3.2.2). Catalysed by gamma-glutamyltranspeptidase / glutathione hydrolase: ggt.
- R-S-Cysteinylglycine <=> S-Substituted L-cysteine. R-S-Cysteinylglycine + H2O <=> S-Substituted L-cysteine + Glycine (R04951, EC 3.4.11.1, 3.4.11.2). Catalysed by leucyl aminopeptidase: Azoinq_03225; aminopeptidase N: pepN.
- Glutathione disulfide <=> Glutathione. Hydrogen peroxide + 2 Glutathione <=> Glutathione disulfide + 2 H2O (R00274, EC 1.11.1.9). Catalysed by glutathione peroxidase: Azoinq_00620.
- L-Fuculose 1-phosphate <=> Glycerone phosphate. L-Fuculose 1-phosphate <=> Glycerone phosphate + (S)-Lactaldehyde (R02262, EC 4.1.2.17). Catalysed by L-fuculose-phosphate aldolase: Azoinq_10605.
- Nitroalkane <=> Nitrite. Ethylnitronate + Oxygen + Reduced FMN <=> Acetaldehyde + Nitrite + FMN + H2O (R00025, EC 1.13.12.16). Catalysed by nitronate monooxygenase: Azoinq_08775, Azoinq_10665.
- ITP <=> IMP. ITP + H2O <=> IMP + Diphosphate (R00720, EC 3.6.1.66). Catalysed by XTP/dITP diphosphohydrolase: rdgB.
- ITP <=> IDP. ATP + IDP <=> ADP + ITP (R00722, EC 2.7.4.6). Catalysed by nucleoside-diphosphate kinase: ndk.
- Ethanol <=> Acetaldehyde. Ethanol + NAD+ <=> Acetaldehyde + NADH + H+ (R00754, EC 1.1.1.1). Catalysed by alcohol dehydrogenase, propanol-preferring: Azoinq_01180; alcohol dehydrogenase: yiaY.
- ADP-ribose <=> D-Ribose 5-phosphate. ADP-ribose + H2O <=> AMP + D-Ribose 5-phosphate (R01054, EC 3.6.1.13, 3.6.1.-). Catalysed by ADP-ribose diphosphatase: Azoinq_12230.
- O-Acetyl-L-homoserine <=> L-Homocysteine. O-Acetyl-L-homoserine + Hydrogen sulfide <=> L-Homocysteine + Acetate (R01287, EC 2.5.1.49). Catalysed by O-acetylhomoserine (thiol)-lyase: Azoinq_01525, Azoinq_02065, Azoinq_08700, Azoinq_13620.
- Acyl-[acyl-carrier protein] <=> trans-2,3-Dehydroacyl-[acyl-carrier protein]. Acyl-[acyl-carrier protein] + NADP+ <=> trans-2,3-Dehydroacyl-[acyl-carrier protein] + NADPH + H+ (R01404, EC 1.3.1.10). Catalysed by enoyl-[acyl-carrier protein] reductase I: fabI, Azoinq_13485.
- Cob(I)alamin <=> Cobamide coenzyme. ATP + Cob(I)alamin <=> Triphosphate + Cobamide coenzyme (R01492, EC 2.5.1.17). Catalysed by cob(I)alamin adenosyltransferase: Azoinq_02855; cob(I)alamin adenosyltransferase: cobO.
- Deoxycytidine <=> dCMP. dCMP + H2O <=> Deoxycytidine + Orthophosphate (R01664, EC 3.1.3.5). Catalysed by 5'-nucleotidase: Azoinq_10885; 5'/3'-nucleotidase: surE.
- (R)-S-Lactoylglutathione <=> (R)-Lactate. (R)-S-Lactoylglutathione + H2O <=> Glutathione + (R)-Lactate (R01736, EC 3.1.2.6). Catalysed by hydroxyacylglutathione hydrolase: gloB (Azoinq_01105), Azoinq_12745.
- O-Acetyl-L-homoserine <=> L-Homoserine. Acetyl-CoA + L-Homoserine <=> CoA + O-Acetyl-L-homoserine (R01776, EC 2.3.1.31). Catalysed by homoserine O-acetyltransferase/O-succinyltransferase: Azoinq_06505.
- O-Acetyl-L-homoserine <=> L-Homocysteine. O-Acetyl-L-homoserine + Thiosulfate + Thioredoxin + H+ <=> L-Homocysteine + Sulfite + Thioredoxin disulfide + Acetate (R02026). Catalysed by O-acetylhomoserine (thiol)-lyase: Azoinq_01525, Azoinq_02065, Azoinq_08700, Azoinq_13620.
- Nicotinamide-beta-riboside <=> Nicotinamide D-ribonucleotide. Nicotinamide D-ribonucleotide + H2O <=> Nicotinamide-beta-riboside + Orthophosphate (R02323, EC 3.1.3.5). Catalysed by 5'-nucleotidase: Azoinq_10885; 5'/3'-nucleotidase: surE.
- Nicotinamide D-ribonucleotide <=> NAD+. ATP + Nicotinamide D-ribonucleotide <=> Diphosphate + NAD+ (R00137, EC 2.7.7.18). Catalysed by nicotinate-nucleotide adenylyltransferase: nadD.
- Nicotinamide D-ribonucleotide <=> Nicotinate D-ribonucleotide. Nicotinamide D-ribonucleotide + H2O <=> Nicotinate D-ribonucleotide + Ammonia (R02322, EC 3.5.1.42). Catalysed by nicotinamide-nucleotide amidase: Azoinq_07550.
- Deoxyuridine <=> dUMP. dUMP + H2O <=> Deoxyuridine + Orthophosphate (R02102, EC 3.1.3.5). Catalysed by 5'-nucleotidase: Azoinq_10885; 5'/3'-nucleotidase: surE.
- (R)-S-Lactoylglutathione <=> Methylglyoxal. (R)-S-Lactoylglutathione <=> Glutathione + Methylglyoxal (R02530, EC 4.4.1.5). Catalysed by lactoylglutathione lyase: gloA (Azoinq_04985), Azoinq_05460.
- beta-D-Fructose 6-phosphate <=> alpha-D-Glucose 6-phosphate. alpha-D-Glucose 6-phosphate <=> beta-D-Fructose 6-phosphate (R02740, EC 5.3.1.9). Catalysed by glucose-6-phosphate isomerase: pgi.
- 3-Oxoacyl-[acyl-carrier protein] <=> (3R)-3-Hydroxyacyl-[acyl-carrier protein]. (3R)-3-Hydroxyacyl-[acyl-carrier protein] + NADP+ <=> 3-Oxoacyl-[acyl-carrier protein] + NADPH + H+ (R02767, EC 1.1.1.100). Catalysed by 3-oxoacyl-[acyl-carrier protein] reductase: fabG.
- (3R)-3-Hydroxyacyl-[acyl-carrier protein] <=> trans-2,3-Dehydroacyl-[acyl-carrier protein]. (3R)-3-Hydroxyacyl-[acyl-carrier protein] <=> trans-2,3-Dehydroacyl-[acyl-carrier protein] + H2O (R10208, EC 4.2.1.59). Catalysed by 3-hydroxyacyl-[acyl-carrier-protein] dehydratase: fabZ.
- UDP-N-acetylmuramoyl-L-alanine <=> UDP-N-acetylmuramoyl-L-alanyl-D-glutamate. ATP + UDP-N-acetylmuramoyl-L-alanine + D-Glutamate <=> ADP + Orthophosphate + UDP-N-acetylmuramoyl-L-alanyl-D-glutamate (R02783, EC 6.3.2.9). Catalysed by UDP-N-acetylmuramoylalanine--D-glutamate ligase: murD (Azoinq_04235).
- UDP-N-acetylmuramoyl-L-alanyl-gamma-D-glutamyl-L-lysine <=> UDPMurNAc(oyl-L-Ala-D-gamma-Glu-L-Lys-D-Ala-D-Ala). ATP + UDP-N-acetylmuramoyl-L-alanyl-gamma-D-glutamyl-L-lysine + D-Alanyl-D-alanine <=> ADP + Orthophosphate + UDPMurNAc(oyl-L-Ala-D-gamma-Glu-L-Lys-D-Ala-D-Ala) (R04573, EC 6.3.2.10). Catalysed by UDP-N-acetylmuramoyl-tripeptide--D-alanyl-D-alanine ligase: murF.
- UDPMurNAc(oyl-L-Ala-D-gamma-Glu-L-Lys-D-Ala-D-Ala) <=> MurAc(oyl-L-Ala-D-gamma-Glu-L-Lys-D-Ala-D-Ala)-diphospho-undecaprenol. UDPMurNAc(oyl-L-Ala-D-gamma-Glu-L-Lys-D-Ala-D-Ala) + di-trans,poly-cis-Undecaprenyl phosphate <=> UMP + MurAc(oyl-L-Ala-D-gamma-Glu-L-Lys-D-Ala-D-Ala)-diphospho-undecaprenol (R05629, EC 2.7.8.13). Catalysed by phospho-N-acetylmuramoyl-pentapeptide-transferase: Azoinq_04240.
- MurAc(oyl-L-Ala-D-gamma-Glu-L-Lys-D-Ala-D-Ala)-diphospho-undecaprenol <=> Undecaprenyl-diphospho-N-acetylmuramoyl-(N-acetylglucosamine)-L-alanyl-gamma-D-glutamyl-L-lysyl-D-alanyl-D-alanine. MurAc(oyl-L-Ala-D-gamma-Glu-L-Lys-D-Ala-D-Ala)-diphospho-undecaprenol + UDP-N-acetyl-alpha-D-glucosamine <=> Undecaprenyl-diphospho-N-acetylmuramoyl-(N-acetylglucosamine)-L-alanyl-gamma-D-glutamyl-L-lysyl-D-alanyl-D-alanine + UDP (R05662, EC 2.4.1.227). Catalysed by UDP-N-acetylglucosamine--N-acetylmuramyl-(pentapeptide) pyrophosphoryl-undecaprenol N-acetylglucosamine transferase: murG.
- XTP <=> Xanthosine 5'-phosphate. XTP + H2O <=> Xanthosine 5'-phosphate + Diphosphate (R02720, EC 3.6.1.66). Catalysed by XTP/dITP diphosphohydrolase: rdgB.
- Pantetheine <=> Pantetheine 4'-phosphate. ATP + Pantetheine <=> ADP + Pantetheine 4'-phosphate (R02971, EC 2.7.1.33). Catalysed by type III pantothenate kinase: Azoinq_09170.
- 3-Mercaptolactate <=> Mercaptopyruvate. 3-Mercaptolactate + NAD+ <=> Mercaptopyruvate + NADH + H+ (R03104, EC 1.1.1.27). Catalysed by L-lactate dehydrogenase: Azoinq_02795.
- UDP-N-acetylmuramoyl-L-alanine <=> UDP-N-acetylmuramate. ATP + UDP-N-acetylmuramate + L-Alanine <=> ADP + Orthophosphate + UDP-N-acetylmuramoyl-L-alanine (R03193, EC 6.3.2.8). Catalysed by UDP-N-acetylmuramate--alanine ligase: Azoinq_04220.
- 3'-AMP <=> Adenosine. 3'-AMP + H2O <=> Adenosine + Orthophosphate (R01562, EC 3.1.3.6). Catalysed by 5'/3'-nucleotidase: surE.
- 3'-UMP <=> Uridine. 3'-UMP + H2O <=> Uridine + Orthophosphate (R01877, EC 3.1.3.6). Catalysed by 5'/3'-nucleotidase: surE.
- Carbamate <=> Carbamoyl phosphate. ATP + Carbamate <=> ADP + Carbamoyl phosphate (R01395, EC 6.3.5.5). Catalysed by carbamoyl-phosphate synthase large subunit: carB; carbamoyl-phosphate synthase small subunit: carA.
- Hydrogen selenide <=> Selenophosphoric acid. ATP + Hydrogen selenide + H2O <=> AMP + Selenophosphoric acid + Orthophosphate (R03595, EC 2.7.9.3). Catalysed by selenide, water dikinase: selD (Azoinq_13940).
- Glutaminyl-tRNA <=> L-Glutamine. ATP + L-Glutamine + tRNA(Gln) <=> AMP + Diphosphate + Glutaminyl-tRNA (R03652, EC 6.1.1.18). Catalysed by glutaminyl-tRNA synthetase: Azoinq_04470.
- Phylloquinone <=> Phylloquinol. Phylloquinone + NADH + H+ <=> Phylloquinol + NAD+ (R03816, EC 1.6.5.2). Catalysed by NAD(P)H dehydrogenase (quinone): Azoinq_07640, Azoinq_09310.
- Glutaminyl-tRNA <=> L-Glutamyl-tRNA(Gln). Glutaminyl-tRNA + L-Glutamate + Orthophosphate + ADP <=> L-Glutamyl-tRNA(Gln) + L-Glutamine + ATP + H2O (R03905, EC 6.3.5.7). Catalysed by aspartyl-tRNA(Asn)/glutamyl-tRNA(Gln) amidotransferase subunit A: gatA (Azoinq_06420); aspartyl-tRNA(Asn)/glutamyl-tRNA(Gln) amidotransferase subunit B: gatB (Azoinq_06430); aspartyl-tRNA(Asn)/glutamyl-tRNA(Gln) amidotransferase subunit C: gatC (Azoinq_06415).
- 3'-CMP <=> Cytidine. 3'-CMP + H2O <=> Cytidine + Orthophosphate (R02370, EC 3.1.3.6). Catalysed by 5'/3'-nucleotidase: surE.
- 2-Hydroxyglutarate <=> 2-Hydroxyglutaryl-CoA. Acetyl-CoA + 2-Hydroxyglutarate <=> Acetate + 2-Hydroxyglutaryl-CoA (R04000, EC 2.8.3.12). Catalysed by glutaconate CoA-transferase, subunit A: Azoinq_02020; glutaconate CoA-transferase, subunit B: Azoinq_02025.
- 3-Hydroxyisovaleryl-CoA <=> 3-Methylcrotonyl-CoA. 3-Hydroxyisovaleryl-CoA <=> 3-Methylcrotonyl-CoA + H2O (R04137, EC 4.2.1.17). Catalysed by enoyl-CoA hydratase: Azoinq_04450; 3-hydroxyacyl-CoA dehydrogenase / enoyl-CoA hydratase / 3-hydroxybutyryl-CoA epimerase: Azoinq_05140.
- (2S,3S)-3-Hydroxy-2-methylbutanoyl-CoA <=> 2-Methylacetoacetyl-CoA. (2S,3S)-3-Hydroxy-2-methylbutanoyl-CoA + NAD+ <=> 2-Methylacetoacetyl-CoA + NADH + H+ (R04203, EC 1.1.1.35). Catalysed by 3-hydroxyacyl-CoA dehydrogenase / enoyl-CoA hydratase / 3-hydroxybutyryl-CoA epimerase: Azoinq_05140.
- (2S,3S)-3-Hydroxy-2-methylbutanoyl-CoA <=> 2-Methylbut-2-enoyl-CoA. (2S,3S)-3-Hydroxy-2-methylbutanoyl-CoA <=> 2-Methylbut-2-enoyl-CoA + H2O (R04204, EC 4.2.1.17). Catalysed by enoyl-CoA hydratase: Azoinq_04450; 3-hydroxyacyl-CoA dehydrogenase / enoyl-CoA hydratase / 3-hydroxybutyryl-CoA epimerase: Azoinq_05140.
- 2-Methylbut-2-enoyl-CoA <=> (S)-2-Methylbutanoyl-CoA. (S)-2-Methylbutanoyl-CoA + Acceptor <=> 2-Methylbut-2-enoyl-CoA + Reduced acceptor (R03172, EC 1.3.8.1). Catalysed by butyryl-CoA dehydrogenase: Azoinq_02310.
- Se-Methyl-L-selenocysteine <=> Methaneselenol. Se-Methyl-L-selenocysteine + H2O <=> Pyruvate + Ammonia + Methaneselenol (R09366, EC 4.4.1.1). Catalysed by cystathionine gamma-lyase: Azoinq_02050.
- L-Selenocystathionine <=> Selenohomocysteine. L-Selenocystathionine + H2O <=> Selenohomocysteine + Ammonia + Pyruvate (R04941, EC 4.4.1.13). Catalysed by cysteine-S-conjugate beta-lyase: Azoinq_11545.
- Selenohomocysteine <=> L-Selenomethionine. Selenohomocysteine + 5-Methyltetrahydropteroyltri-L-glutamate <=> L-Selenomethionine + Tetrahydropteroyltri-L-glutamate (R09365, EC 2.1.1.13, 2.1.1.14). Catalysed by 5-methyltetrahydrofolate--homocysteine methyltransferase: metH; 5-methyltetrahydropteroyltriglutamate--homocysteine methyltransferase: metE.
- L-Selenomethionine <=> Methaneselenol. L-Selenomethionine + H2O <=> Methaneselenol + Ammonia + 2-Oxobutanoate (R04770, EC 4.4.1.1). Catalysed by cystathionine gamma-lyase: Azoinq_02050.
- L-Selenomethionine <=> Selenomethionyl-tRNA(Met). ATP + L-Selenomethionine + tRNA(Met) <=> AMP + Diphosphate + Selenomethionyl-tRNA(Met) (R04773, EC 6.1.1.10). Catalysed by methionyl-tRNA synthetase: metG (Azoinq_04915).
- Guanosine 3'-phosphate <=> Guanosine. Guanosine 3'-phosphate + H2O <=> Guanosine + Orthophosphate (R02148, EC 3.1.3.6). Catalysed by 5'/3'-nucleotidase: surE.
- trans-3-Chloroallyl aldehyde <=> trans-3-Chloro-2-propene-1-ol. trans-3-Chloro-2-propene-1-ol + NAD+ <=> trans-3-Chloroallyl aldehyde + NADH + H+ (R05233, EC 1.1.1.1). Catalysed by alcohol dehydrogenase, propanol-preferring: Azoinq_01180; alcohol dehydrogenase: yiaY.
- cis-3-Chloroallyl aldehyde <=> cis-3-Chloro-2-propene-1-ol. cis-3-Chloro-2-propene-1-ol + NAD+ <=> cis-3-Chloroallyl aldehyde + NADH + H+ (R05234, EC 1.1.1.1). Catalysed by alcohol dehydrogenase, propanol-preferring: Azoinq_01180; alcohol dehydrogenase: yiaY.
- Chloroacetic acid <=> Glycolate. Chloroacetic acid + H2O <=> Glycolate + Hydrochloric acid (R05287, EC 3.8.1.2). Catalysed by 2-haloacid dehalogenase: Azoinq_03305.
- cis-2-Chloro-4-carboxymethylenebut-2-en-1,4-olide <=> 2-Chloromaleylacetate. cis-2-Chloro-4-carboxymethylenebut-2-en-1,4-olide + H2O <=> 2-Chloromaleylacetate (R05511, EC 3.1.1.45). Catalysed by carboxymethylenebutenolidase: Azoinq_08790.
- 4-Fluoromuconolactone <=> 2-Maleylacetate. 4-Fluoromuconolactone + H2O <=> 2-Maleylacetate + Hydrofluoric acid (R08121, EC 3.1.1.45). Catalysed by carboxymethylenebutenolidase: Azoinq_08790.
- Ethanol <=> Acetaldehyde. Ethanol + Ubiquinone <=> Acetaldehyde + Ubiquinol (R09479, EC 1.1.5.5). Catalysed by alcohol dehydrogenase (quinone), cytochrome c subunit: Azoinq_11655.
- (S)-2-Aminobutanoate <=> 2-Oxobutanoate. (S)-2-Aminobutanoate + 2-Oxoglutarate <=> 2-Oxobutanoate + L-Glutamate (R10991, EC 2.6.1.42). Catalysed by branched-chain amino acid aminotransferase: Azoinq_02705.
- (S)-2-Aminobutanoate <=> gamma-L-Glutamyl-L-2-aminobutyrate. ATP + L-Glutamate + (S)-2-Aminobutanoate <=> ADP + Orthophosphate + gamma-L-Glutamyl-L-2-aminobutyrate (R10993, EC 6.3.2.2). Catalysed by glutamate---cysteine ligase: gshA.
- gamma-L-Glutamyl-L-2-aminobutyrate <=> Ophthalmate. ATP + gamma-L-Glutamyl-L-2-aminobutyrate + Glycine <=> ADP + Orthophosphate + Ophthalmate (R10994, EC 6.3.2.3). Catalysed by glutathione synthase: gshB.
- H. pylori KDO2-lipid IVA <=> Stearoyl-KDO2-lipid IVA. Octadecanoyl-[acyl-carrier protein] + H. pylori KDO2-lipid IVA <=> Stearoyl-KDO2-lipid IVA + Acyl-carrier protein (R12193, EC 2.3.1.-). Catalysed by Kdo2-lipid IVA lauroyltransferase/acyltransferase: Azoinq_05665.
- Acyl-[acyl-carrier protein] <=> Acyl phosphate. Acyl-[acyl-carrier protein] + Orthophosphate <=> Acyl phosphate + Acyl-carrier protein (R12240, EC 2.3.1.274). Catalysed by phosphate acyltransferase: plsX (Azoinq_14415).
- Acyl-[acyl-carrier protein] + Malonyl-[acyl-carrier protein] <=> 3-Oxoacyl-[acyl-carrier protein] + CO2 + Acyl-carrier protein (R02768, EC 2.3.1.179). Catalysed by 3-oxoacyl-[acyl-carrier-protein] synthase II: fabF.

Other genes on the map:
- ccoN (Azoinq_10625): cytochrome-c oxidase, cbb3-type subunit I [K00404; EC 7.1.1.9]
- ccoO (Azoinq_10630): cytochrome-c oxidase, cbb3-type subunit II [K00405]
- ccoP (Azoinq_10640): cytochrome-c oxidase, cbb3-type subunit III [K00406]
- Azoinq_10635: cbb3-type cytochrome c oxidase subunit 3 [K00407]
- petA (Azoinq_00635): ubiquinol-cytochrome c reductase iron-sulfur subunit [K00411; EC 7.1.1.8]
- petA (Azoinq_02455): ubiquinol-cytochrome c reductase iron-sulfur subunit [K00411; EC 7.1.1.8]
- Azoinq_02450: cytochrome bc complex cytochrome b subunit [K00412]
- Azoinq_02445: cytochrome c1 [K00413]
- cydX (Azoinq_00625): cytochrome bd-I oxidase subunit CydX [K00424; EC 7.1.1.7]
- cydX (Azoinq_03815): cytochrome bd-I oxidase subunit CydX [K00424; EC 7.1.1.7]
- Azoinq_04025: fatty acid desaturase [K00507; EC 1.14.19.1]
- atpB (Azoinq_07240): F-type H+-transporting ATPase subunit a [K02108]
- atpE (Azoinq_07245): F-type H+-transporting ATPase subunit c [K02110]
- Azoinq_07260: F0F1 ATP synthase subunit alpha [K02111; EC 7.1.2.2, 7.2.2.1]
- atpD (Azoinq_07270): F0F1 ATP synthase subunit beta [K02112; EC 7.1.2.2, 7.2.2.1]
- Azoinq_07255: F0F1 ATP synthase subunit delta [K02113]
- atpG (Azoinq_07265): F-type H+-transporting ATPase subunit gamma [K02115]
- waaC (Azoinq_08635): lipopolysaccharide heptosyltransferase I [K02841; EC 2.4.99.23]
- waaF (Azoinq_02715): lipopolysaccharide heptosyltransferase II [K02843; EC 2.4.99.24]
- Azoinq_08570: glycosyltransferase family 9 protein [K02843; EC 2.4.99.24]
- Azoinq_11365: glycosyltransferase family 9 protein [K02843; EC 2.4.99.24]
- Azoinq_08480: glycosyltransferase family 4 protein [K02844; EC 2.4.1.-]
- rfaQ (Azoinq_08475): putative lipopolysaccharide heptosyltransferase III [K02849; EC 2.4.99.25]
- Azoinq_08520: glycosyltransferase family 4 protein [K03280; EC 2.4.1.56]
- Azoinq_04255: penicillin-binding protein 2 [K03587; EC 3.4.16.4]
- mtgA (Azoinq_08760): monofunctional biosynthetic peptidoglycan transglycosylase [K03814; EC 2.4.99.28]
- Azoinq_05575: penicillin-binding protein 1A [K05366; EC 2.4.99.28, 3.4.16.4]
- mrdA (Azoinq_06395): penicillin-binding protein 2 [K05515; EC 3.4.16.4]
- Azoinq_06355: D-alanyl-D-alanine carboxypeptidase [K07258; EC 3.4.16.4]
- dacB (Azoinq_09585): D-alanyl-D-alanine carboxypeptidase/D-alanyl-D-alanine-endopeptidase [K07259; EC 3.4.16.4, 3.4.21.-]
- Azoinq_02170: c-type cytochrome [K08738]
- Azoinq_05725: c-type cytochrome [K08738]
- Azoinq_10395: c-type cytochrome [K08738]

Modules complete in this genome:
- Valine/isoleucine biosynthesis, pyruvate => valine / 2-oxobutanoate => isoleucine (M00019)
- Cysteine biosynthesis, serine => cysteine (M00021)
- Shikimate pathway, phosphoenolpyruvate + erythrose-4P => chorismate (M00022)
- Tryptophan biosynthesis, chorismate => tryptophan (M00023)
- Phenylalanine biosynthesis, chorismate => phenylpyruvate => phenylalanine (M00024)
- Tyrosine biosynthesis, chorismate => HPP => tyrosine (M00025)
- Tetrahydrofolate biosynthesis, GTP => THF (M00126)
- Histidine biosynthesis, PRPP => histidine (M00026)
- Ornithine biosynthesis, glutamate => ornithine (M00028)
- De novo purine biosynthesis, PRPP + glutamine => IMP (M00048)
- Adenine ribonucleotide biosynthesis, IMP => ADP,ATP (M00049)
- Guanine ribonucleotide biosynthesis, IMP => GDP,GTP (M00050)
- Pyrimidine ribonucleotide biosynthesis, UMP => UDP/UTP,CDP/CTP (M00052)
- Cytochrome c oxidase, cbb3-type (M00156)
- Deoxyribonucleotide biosynthesis, ADP/GDP/CDP/UDP => dATP/dGTP/dCTP/dUTP (M00053)
- beta-Oxidation, acyl-CoA synthesis (M00086)
- CMP-KDO biosynthesis, ribulose-5P => CMP-KDO (M00063)
- ADP-LDmanHep biosynthesis, sedoheptulose-7P => ADP-LDmanHep (M00064)
- Cytochrome bd ubiquinol oxidase (M00153)
- Cysteine biosynthesis, homocysteine + serine => cysteine (M00338)
- NADH:quinone oxidoreductase, prokaryotes (M00144)
- Succinate dehydrogenase, prokaryotes (M00149)
- Citrate cycle, first carbon oxidation, oxaloacetate => 2-oxoglutarate (M00010)
- Citrate cycle, second carbon oxidation, 2-oxoglutarate => oxaloacetate (M00011)
- Glyoxylate cycle (M00012)
- Glycolysis, core module involving three-carbon compounds (M00002)
- Gluconeogenesis, oxaloacetate => fructose-6P (M00003)
- PRPP biosynthesis, ribose-5P => PRPP (M00005)
- NAD biosynthesis, aspartate => quinolinate => NAD (M00115)
- Ubiquinone biosynthesis, prokaryotes, chorismate (+ polyprenyl-PP) => ubiquinol (M00117)
- Glutathione biosynthesis, glutamate => glutathione (M00118)
- Citrate cycle (TCA cycle, Krebs cycle) (M00009)
- Proline biosynthesis, glutamate => proline (M00015)
- Lysine biosynthesis, succinyl-DAP pathway, aspartate => lysine (M00016)
- Threonine biosynthesis, aspartate => homoserine => threonine (M00018)
- Coenzyme A biosynthesis, pantothenate => CoA (M00120)
- Heme biosynthesis, plants and bacteria, glutamate => heme (M00121)
- Cobalamin biosynthesis, cobyrinate a,c-diamide => cobalamin (M00122)
- Biotin biosynthesis, pimeloyl-ACP/CoA => biotin (M00123)
- Cytochrome bc1 complex respiratory unit (M00151)
- Glycine cleavage system (M00621)
- Assimilatory nitrate reduction, nitrate => ammonia (M00531)
- Isoleucine biosynthesis, threonine => 2-oxobutanoate => isoleucine (M00570)
- Pimeloyl-ACP biosynthesis, BioC-BioH pathway, malonyl-ACP => pimeloyl-ACP (M00572)
- Phosphate acetyltransferase-acetate kinase pathway, acetyl-CoA => acetate (M00579)
- Leucine biosynthesis, 2-oxoisovalerate => 2-oxoisocaproate (M00432)
- Fatty acid biosynthesis, initiation (M00082)
- Fatty acid biosynthesis, elongation (M00083)
- Pyruvate oxidation, pyruvate => acetyl-CoA (M00307)
- Phosphatidylcholine (PC) biosynthesis, PE => PC (M00091)
- Phosphatidylethanolamine (PE) biosynthesis, PA => PS => PE (M00093)
- Nitrogen fixation, nitrogen => ammonia (M00175)
- Arginine biosynthesis, ornithine => arginine (M00844)
- dTDP-L-Rha biosynthesis, Glc-1P => dTDP-L-Rha (M00793)
- Lipoic acid biosynthesis, plants and bacteria, octanoyl-ACP => dihydrolipoyl-E2/H (M00881)
- Molybdenum cofactor biosynthesis, GTP => molybdenum cofactor (M00880)
- Pyrimidine deoxyribonucleotide biosynthesis, UDP => dTTP (M00938)
- Guanine ribonucleotide degradation, GMP => Urate (M00959)
- UDP-GlcNAc biosynthesis, prokaryotes, Fru-6P => UDP-GlcNAc (M00909)
- Adenine ribonucleotide degradation, AMP => Urate (M00958)
- UDP-MurNAc biosynthesis, Fru-6P => UDP-MurNAc (M00995)
- PreQ1 biosynthesis, GTP => 7-Aminomethyl-7-deazaguanine (M00988)
- UDP-GlcA/GalA biosynthesis, UDP-Glc => UDP-GlcA => UDP-GalA (M00999)
